UDP-N-acetyl-alpha-D-mannosaminouronate biosynthesis in an organism or community that the file does not name
Subsystem of filtered-Reactions.tbl (DriesClose/Validation-PaRMMoSaHN), a genome-scale metabolic model of an organism or community that the file does not name. It holds 3 reactions and 2 genes.

1. UDP-N-acetyl-D-glucosamine 2-epimerase (rxn00292_c0), EC 5.1.3.14
   H2O + UDP-N-acetylglucosamine -> UDP + N-Acetyl-D-mannosamine  (cytosol)
   Genes: BCPNCO_14710 or BCPNCO_15645

2. UDP-N-acetyl-D-glucosamine 2-epimerase (rxn00297_c0), EC 5.1.3.14
   UDP-N-acetylglucosamine <-> UDP-N-acetyl-D-mannosamine  (cytosol)
   Genes: BCPNCO_14710 or BCPNCO_15645

3. N-acetyl-D-mannosamine N-acetylmannosaminohydrolase (rxn01953_c0), EC 5.1.3.14
   H2O + UDP-N-acetyl-D-mannosamine -> UDP + N-Acetyl-D-mannosamine  (cytosol)
   Genes: BCPNCO_14710 or BCPNCO_15645